Peptidoglycan biosynthesis in Lactiplantibacillus plantarum
Subsystem of Lactobacillus plantarum strain NCU116 (Tjmoutinho/Lactobacillus), a genome-scale metabolic model of Lactiplantibacillus plantarum. It holds 7 reactions and 5 genes.
The model file names no subsystems; reactions are grouped by the subsystem or pathway that their identifiers have in BiGG, VMH, KEGG or MetaCyc, so a group may be only a fragment of its pathway.

- ATP + L-Lysine + UDP-N-acetylmuramoyl-L-alanyl-D-glutamate <-> ADP + Phosphate + H+ + UDP-N-acetylmuramoyl-L-alanyl-D-glutamyl-L-lysine in the cytosol. UDP-N-acetylmuramoyl-L-alanyl-D-glutamate:L-lysine gamma-ligase (ADP-forming) (EC 6.3.2.7), encoded by 1590_._269_._peg_._2968.
- H2O + Bactoprenyl diphosphate -> Phosphate + 2 H+ + Undecaprenylphosphate in the cytosol. Undecaprenyl-diphosphate phosphohydrolase (EC 3.6.1.27), encoded by 1590_._269_._peg_._1372.
- Undecaprenylphosphate + UDPMurAc(oyl-L-Ala-D-gamma-Glu-L-Lys-D-Ala-D-Ala) <-> UMP + MurAc(oyl-L-Ala-D-gamma-Glu-L-Lys-D-Ala-D-Ala)-diphospho- undecaprenol in the cytosol. UDPMurAc(oyl-L-Ala-D-gamma-Glu-L-Lys-D-Ala-D-Ala):undecaprenyl-phosphate phospho-N-acetylmuramoyl-pentapeptide-transferase (EC 2.7.8.13), encoded by 1590_._269_._peg_._2365.
- Undecaprenylphosphate + UDP-N-acetylmuramoyl-L-alanyl-D-glutamyl-6-carboxy-L-lysyl-D-alanyl- D-alanine <-> UMP + Undecaprenyl-diphospho-N-acetylmuramoyl-L-alanyl-D-glutamyl-meso-2-6-diaminopimeloyl-D-alanyl-D-alanine in the cytosol. UDP-N-acetylmuramoyl-L-alanyl-gamma-D-glutamyl-meso-2,6-diaminopimeloyl-D-alanyl-D-alanine:undecaprenyl-phosphate phospho-N-acetylmuramoyl-pentapeptide-transferase (EC 2.7.8.13), encoded by 1590_._269_._peg_._2365.
- UDP-N-acetylglucosamine + Undecaprenyl-diphospho-N-acetylmuramoyl-L-alanyl-D-glutamyl-meso-2-6-diaminopimeloyl-D-alanyl-D-alanine <-> UDP + Undecaprenyl-diphospho-N-acetylmuramoyl--N-acetylglucosamine-L-ala-D-glu-meso-2-6-diaminopimeloyl-D-ala-D-ala in the cytosol. UDP-N-acetyl-D-glucosamine:undecaprenyl-diphospho-N-acetylmuramoyl-L-alanyl-gamma-D-glutamyl-meso-2,6-diaminopimeloyl-D-alanyl-D-alanine 4-beta-N-acetylglucosaminlytransferase (EC 2.4.1.227), encoded by 1590_._269_._peg_._2367.
- UDP-N-acetylglucosamine + MurAc(oyl-L-Ala-D-gamma-Glu-L-Lys-D-Ala-D-Ala)-diphospho- undecaprenol <-> UDP + Undecaprenyl-diphospho-N-acetylmuramoyl-(N-acetylglucosamine)-L-alanyl-gamma-D-glutamyl-L-lysyl-D-alanyl-D-alanine in the cytosol. UDP-N-acetyl-D-glucosamine:N-acetyl-alpha-D-muramyl(oyl-L-Ala-gamma-D-Glu-L-Lys-D-Ala-D-Ala)-diphosphoundecaprenol 4-beta-N-acetylglucosaminlytransferase (EC 2.4.1.227), encoded by 1590_._269_._peg_._2367.
- ATP + NH3 + Undecaprenyl-diphospho-N-acetylmuramoyl-(N-acetylglucosamine)-L-alanyl-gamma-D-glutamyl-L-lysyl-D-alanyl-D-alanine -> ADP + Phosphate + H+ + Undecaprenyl-diphospho-N-acetylmuramoyl-(N-acetylglucosamine)-L-alanyl-D-isoglutaminyl-L-lysyl-D-alanyl-D-alanine in the cytosol. Undecaprenyl-diphospho-N-acetylmuramoyl-(N-acetylglucosamine)-L-alanyl-gamma-D-glutamyl-L-lysyl-D-alanyl-D-alanine:ammonia ligase (ADP-forming) (EC 6.3.5.-), encoded by 1590_._269_._peg_._2958.